One subsystem of Path2Models BMID000000142183, a genome-scale metabolic model of Vibrio parahaemolyticus BB22OP: 2 reactions and 4 genes.
The model assigns no subsystems; reactions are grouped by the KEGG pathway of their KEGG reaction, so a group may be only a fragment of its pathway. Arrows are two-way because the pipeline did not curate directions.

1. D-alanine:D-alanine ligase (ADP-forming), EC 6.3.2.4
   H(+) + D-alanyl-D-alanine + ADP + phosphate <=> 2 D-alanine zwitterion + ATP  (intracellular)
   Genes: VPBB_A0831

2. alanine racemase, EC 5.1.1.1
   D-alanine zwitterion <=> L-alanine zwitterion  (intracellular)
   Genes: VPBB_2592 or VPBB_2698 or VPBB_A0911

Genes: VPBB_A0831, VPBB_2592, VPBB_2698, VPBB_A0911

Subsystem: D-Alanine metabolism